Riboflavin metabolism in Burkholderia pseudomallei MSHR346
Subsystem of Path2Models BMID000000140748, a genome-scale metabolic model of Burkholderia pseudomallei MSHR346. It holds 12 reactions and 13 genes.
The model assigns no subsystems; reactions are grouped by the KEGG pathway of their KEGG reaction, so a group may be only a fragment of its pathway. Arrows are two-way because the pipeline did not curate directions.

1. ATP:FMN adenylyltransferase, EC 2.7.7.2
   H(+) + ATP + flavin mononucleotide <-> diphosphate(3-) + FAD  (intracellular)
   Genes: GBP346_A0897 or MetaCyc_GHVQ_896_MONOMER

2. GTP 7,8-8,9-dihydrolase (diphosphate-forming), EC 3.5.4.25
   3 H2O + GTP <-> 2 H(+) + diphosphate(3-) + formate + 2,5-diamino-4-hydroxy-6-(5-phosphonatoribosylamino)pyrimidine(3-)  (intracellular)
   Genes: GBP346_A3206 or MetaCyc_GHVQ_3198_MONOMER

3. 2,5-Diamino-6-hydroxy-4-(5-phosphoribosylamino)-pyrimidine 2-aminohydrolase, EC 3.5.4.26
   H(+) + H2O + 2,5-diamino-4-hydroxy-6-(5-phosphonatoribosylamino)pyrimidine(3-) <-> NH4(+) + 5-amino-6-(5-phospho-D-ribosylamino)uracil  (intracellular)
   Genes: GBP346_A3202 or MetaCyc_GHVQ_3194_MONOMER

4. 5-amino-6-(5-phosphoribitylamino)uracil:NADP+ 1'-oxidoreductase, EC 1.1.1.193
   H(+) + 5-amino-6-(5-phospho-D-ribosylamino)uracil + NADPH <-> 5-amino-6-(5-phospho-D-ribitylamino)uracil + NADP(+)  (intracellular)
   Genes: GBP346_A3202 or MetaCyc_GHVQ_3194_MONOMER

5. R07280, EC 3.1.3.-
   5-amino-6-(D-ribitylamino)uracil + phosphate <-> 5-amino-6-(5-phospho-D-ribitylamino)uracil + H2O  (intracellular)

6. FMNH2:NADP+ oxidoreductase, EC 1.5.1.-, 1.5.1.29, 1.5.1.38, 1.5.1.39
   2 H(+) + flavin mononucleotide + NADPH <-> FMNH2 + NADP(+)  (intracellular)

7. R09083, EC 1.14.99.40
   5,6-dimethylbenzimidazole + H2O + D-erythrose 4-phosphate(2-) <-> FMNH2 + dioxygen  (intracellular)
   Genes: GBP346_A3349

8. D-ribulose 5-phosphate formate-lyase (L-3,4-dihydroxybutan-2-one 4-phosphate-forming), EC 4.1.99.12
   H(+) + 1-deoxy-L-glycero-tetrulose 4-phosphate + formate <-> D-ribulose 5-phosphate(2-)  (intracellular)
   Genes: GBP346_A0645 or GBP346_A3206 or MetaCyc_GHVQ_644_MONOMER

9. ATP:riboflavin 5'-phosphotransferase, EC 2.7.1.26
   H(+) + flavin mononucleotide + ADP <-> riboflavin + ATP  (intracellular)
   Genes: GBP346_A0897 or MetaCyc_GHVQ_896_MONOMER

10. 6,7-Dimethyl-8-(1-D-ribityl)lumazine:6,7-dimethyl-8-(1-D-ribityl)lumazine 2,3-butanediyltransferase, EC 2.5.1.9
   H(+) + riboflavin + 5-amino-6-(D-ribitylamino)uracil <-> H(+) + 2 6,7-dimethyl-8-(1-D-ribityl)lumazine  (intracellular)
   Genes: GBP346_A3203 or MetaCyc_GHVQ_3195_MONOMER

11. 5-amino-6-(D-ribitylamino)uracil butanedionetransferase, EC 2.5.1.78, 2.5.1.9
   H(+) + 6,7-dimethyl-8-(1-D-ribityl)lumazine + 2 H2O + phosphate <-> H(+) + 1-deoxy-L-glycero-tetrulose 4-phosphate + 5-amino-6-(D-ribitylamino)uracil  (intracellular)
   Genes: GBP346_A3207 or MetaCyc_GHVQ_3199_MONOMER

12. CTP:riboflavin 5'-phosphotransferase, EC 2.7.1.161
   H(+) + CDP + flavin mononucleotide <-> riboflavin + CTP(3-)  (intracellular)
   Genes: GBP346_A0897